1314.999 (emmamglass/Bacterial_Pathogens_GENRE_Database): Glycine, serine and threonine metabolism
Organism: Streptococcus pyogenes
6 reactions and 9 genes.
The model file names no subsystems; reactions are grouped by the subsystem or pathway that their identifiers have in BiGG, VMH, KEGG or MetaCyc, so a group may be only a fragment of its pathway.
Gene identifiers with a prefix, such as sds:SDEG_1246, appear to be sequence matches in KEGG and can belong to other species.

- Dihydrolipolprotein + NAD <-> Lipoylprotein + NADH + H+ in the cytosol. dihydrolipoylprotein:NAD+ oxidoreductase (EC 1.8.1.4), encoded by sds:SDEG_1246.
- 4-Phospho-L-aspartate + NADPH + H+ <-> L-Aspartate4-semialdehyde + NADP + Phosphate in the cytosol. Aspartate-Semialdehyde Dehydrogenase (EC 1.2.1.11), encoded by kci:CKCE_0405.
- Ectoine + H2O <-> (2S)-2-acetamido-4-aminobutanoate in the cytosol. R09800 (EC 3.5.4.44), encoded by aqt:FN924_17770 or bcl:ABC0020.
- phosphoserine + H2O -> Phosphate + L-Serine in the cytosol. L-O-Phosphoserine phosphohydrolase (EC 3.1.3.3), encoded by pmg:P9301_05411 or obj:EIO64_02585.
- L-Serine -> NH3 + Pyruvate in the cytosol. L-Serine Ammonia-Lyase (EC 4.2.1.13, 4.3.1.17, 4.3.1.19), encoded by spm:spyM18_2224 or sph:MGAS10270_Spy1961.
- L-Serine + Tetrahydrofolate <-> H2O + Glycine + 5-10-Methylenetetrahydrofolate in the cytosol. 5,10-Methylenetetrahydrofolate:glycine hydroxymethyltransferase (EC 2.1.2.1), encoded by spf:SpyM50923.